One subsystem of KBase model GCF_000011365.1, a genome-scale metabolic model of Bradyrhizobium diazoefficiens USDA 110: 22 reactions and 45 genes.
The model file names no subsystems; reactions are grouped by the subsystem or pathway that their identifiers have in BiGG, VMH, KEGG or MetaCyc, so a group may be only a fragment of its pathway.

reaction | equation | compartment | EC | gene rule | PMID
ATP:oxaloacetate carboxy-lyase (transphosphorylating;phosphoenolpyruvate-forming) | ATP + Oxaloacetate => ADP + CO2 + Phosphoenolpyruvate | cytosol | 4.1.1.49 | bll8141 | -
ATP:pyruvate 2-O-phosphotransferase | ATP + Pyruvate <=> ADP + Phosphoenolpyruvate + H+ | cytosol | 2.7.1.40 | blr7138 | -
2-phospho-D-glycerate hydro-lyase (phosphoenolpyruvate-forming) | 2-Phospho-D-glycerate <=> H2O + Phosphoenolpyruvate | cytosol | 4.2.1.11 | bll4794 | -
(S)-Lactate:NAD+ oxidoreductase | NAD + L-Lactate <=> NADH + Pyruvate + H+ | cytosol | 1.1.1.27 | blr4823 and blr7409 and bll6401 | -
pyruvate:thiamin diphosphate acetaldehydetransferase (decarboxylating) | Pyruvate + TPP + H+ => CO2 + 2-Hydroxyethyl-ThPP | cytosol | 1.2.4.1, 2.2.1.6, 4.1.1.1 | (bll6501 and bll6503) or (blr3719 and blr3720 and blr2815) or (bll4782 and bll4783) | -
2-(alpha-Hydroxyethyl)thiamine diphosphate:lipoamide | Lipoamide + 2-Hydroxyethyl-ThPP <=> TPP + S-Acetyldihydrolipoamide | cytosol | 1.2.4.1 | (blr3719 and blr3720 and blr2815) or (bll4782 and bll4783) | -
acetyl-CoA:enzyme N6-(dihydrolipoyl)lysine S-acetyltransferase | Acetyl-CoA + Dihydrolipoamide <=> CoA + S-Acetyldihydrolipoamide | cytosol | 2.3.1.12 | blr3721 and bll4779 | -
glycogen synthase (ADPGlc) | ADPglucose + glycogen(n-1) <=> ADP + Glycogen | cytosol | 2.4.1.21 | bll2778 and blr6459 | -
2-Phospho-D-glycerate 2,3-phosphomutase | 2-Phospho-D-glycerate <=> 3-Phosphoglycerate | cytosol | 5.4.2.1, 5.4.2.11, 5.4.2.12 | blr0686 | -
ATP:3-phospho-D-glycerate 1-phosphotransferase | ATP + 3-Phosphoglycerate <=> ADP + 1,3-Bisphospho-D-glycerate | cytosol | 2.7.2.3 | bll1522 | -
D-Glyceraldehyde-3-phosphate:NAD+ oxidoreductase(phosphorylating) | NAD + Phosphate + Glyceraldehyde3-phosphate <=> NADH + H+ + 1,3-Bisphospho-D-glycerate | cytosol | 1.2.1.12, 1.2.1.59 | bll1523 | -
3-Phospho-D-glyceroyl phosphate phosphohydrolase | H2O + 1,3-Bisphospho-D-glycerate => Phosphate + H+ + 3-Phosphoglycerate | cytosol | 3.6.1.7 | bsl5265 | -
D-Glyceraldehyde-3-phosphate:NADP+ oxidoreductase(phosphorylating) | NADPH + H+ + 1,3-Bisphospho-D-glycerate => NADP + Phosphate + Glyceraldehyde3-phosphate | cytosol | 1.2.1.13, 1.2.1.59 | bll1523 | -
D-glyceraldehyde-3-phosphate aldose-ketose-isomerase | Glyceraldehyde3-phosphate <=> Glycerone-phosphate | cytosol | 5.3.1.1 | bll4807 | -
Ethanol:NAD+ oxidoreductase | NAD + Ethanol <=> NADH + H+ + Acetaldehyde | cytosol | 1.1.1.1, 1.1.1.71 | blr6070 and bll4101 and bll7898 and bll5655 and blr2780 and bll7981 | -
Acetaldehyde:NAD+ oxidoreductase | H2O + NAD + Acetaldehyde => NADH + Acetate + 2 H+ | cytosol | 1.2.1.3, 1.2.1.5 | blr4676 and bll6322 and blr2816 and blr3776 and bll3876 and blr7884 and bll4784 and bll7607 | -
Acetate:CoA ligase (AMP-forming) | ATP + CoA + Acetate <=> PPi + AMP + Acetyl-CoA + H+ | cytosol | 6.2.1.1 | blr0573 and blr3958 and blr1309 and bll7367 | -
alpha-D-Glucose 1-phosphate 1,6-phosphomutase | Glucose-1-phosphate <=> D-glucose-6-phosphate | cytosol | 5.4.2.2, 5.4.2.5 | blr2389 | -
alpha-D-Glucose 6-phosphate ketol-isomerase | D-glucose-6-phosphate <=> beta-D-Glucose 6-phosphate | cytosol | 5.1.3.15, 5.3.1.9 | blr6758 | -
beta-D-Glucose 6-phosphate ketol-isomerase | beta-D-Glucose 6-phosphate <=> D-fructose-6-phosphate | cytosol | 5.3.1.9 | blr6758 | -
ATP:beta-D-glucose 6-phosphotransferase | ATP + beta-D-Glucose <=> ADP + H+ + beta-D-Glucose 6-phosphate | cytosol | 2.7.1.1, 2.7.1.2 | blr4550 and blr4658 | -
D-glucose 1-epimerase | D-Glucose <=> beta-D-Glucose | cytosol | 5.1.3.3 | blr3206 | -

Subsystem: Glycolysis / Gluconeogenesis